# Phosphatidylethanolamine Biosynthesis PE(20:4(8Z,11Z,14Z,17Z)/18:3(9Z,12Z,15Z)) (SMP0131529)

Organism: Mus musculus
Category: Metabolite Pathway / Metabolic

## Description
Phosphatidylethanolamines (PE) are a class of phospholipids that incorporate a phosphoric acid headgroup into a diacylglycerol backbone. They are the second most abundant phospholipid in eukaryotic cell membranes, and contrary to phosphatidylcholine, it is concentrated with phosphatidylserine in the cell membrane's inner leaflet. In Homo sapiens, there exist two phosphatidylethanolamine biosynthesis pathways. In the visualization, all enzymes that are dark green in colour are membrane-localized. The first pathway synthesizes phosphatidylethanolamine from ethanolamine via the Kennedy pathway. First, the cytosol-localized enzyme choline/ethanolamine kinase catalyzes the conversion of choline into phosphocholine. Second, choline-phosphate cytidylyltransferase, localized to the endoplasmic reticulum membrane, catalyzes the conversion of phosphocholine to CDP-choline. Last, choline/ethanolaminephosphotransferase catalyzes phosphatidylcholine biosynthesis from CDP-choline. It requires either magnesium or manganese ions as cofactors. Phosphatidylethanolamine is also synthesized from phosphatidylserine at the mitochondrial inner membrane by phosphatidylserine decarboxylase. Phosphatidylserine, itself, is synthesized using a base-exchange reaction with phosphatidylcholine. This reaction is catalyzed by phosphatidylserine synthase which is located in the endoplasmic reticulum membrane.

## Reactions among these elements
1. Ethanolamine + Adenosine triphosphate => O-Phosphoethanolamine + Adenosine diphosphate + Hydrogen Ion; catalyst: Choline/ethanolamine kinase (Chka)
2. Cytidine triphosphate + O-Phosphoethanolamine => Pyrophosphate + CDP-ethanolamine; catalyst: Ethanolamine-phosphate cytidylyltransferase (Pcyt2)
3. CDP-ethanolamine + DG(20:4(8Z,11Z,14Z,17Z)/18:3(9Z,12Z,15Z)/0:0) => Cytidine monophosphate + PE(20:4(8Z,11Z,14Z,17Z)/18:3(9Z,12Z,15Z)); catalyst: Choline/ethanolaminephosphotransferase
4. PC(20:4(8Z,11Z,14Z,17Z)/18:3(9Z,12Z,15Z)) + L-Serine => Choline + PS(20:4(8Z,11Z,14Z,17Z)/18:3(9Z,12Z,15Z)); catalyst: Phosphatidylserine synthase
5. PS(20:4(8Z,11Z,14Z,17Z)/18:3(9Z,12Z,15Z)) => PE(20:4(8Z,11Z,14Z,17Z)/18:3(9Z,12Z,15Z)) + Carbon dioxide; catalyst: Phosphatidylserine decarboxylase

## Proteins
Ethanolamine-phosphate cytidylyltransferase (Pcyt2, Q922E4)

## Metabolites
Adenosine diphosphate; Adenosine triphosphate; Carbon dioxide; CDP-ethanolamine; Choline; Cytidine monophosphate; Cytidine triphosphate; DG(20:4(8Z,11Z,14Z,17Z)/18:3(9Z,12Z,15Z)/0:0); Ethanolamine; Hydrogen Ion; L-Serine; O-Phosphoethanolamine; PC(20:4(8Z,11Z,14Z,17Z)/18:3(9Z,12Z,15Z)); PE(20:4(8Z,11Z,14Z,17Z)/18:3(9Z,12Z,15Z)); Phosphatidylcholine; PS(20:4(8Z,11Z,14Z,17Z)/18:3(9Z,12Z,15Z)); Pyrophosphate

## References
PMID 9714798, PMID 10706593, PMID 19468303, PMID 15489334, PMID 21183079, PMID 9516423